O-Antigen nucleotide sugar biosynthesis - Marinobacter sp. NP-4(2019)
KEGG pathway manp00541
Organism: Marinobacter sp. NP-4(2019) (Prokaryotes > Bacteria > other Gammaproteobacteria > Marinobacter)
Projected from a reference pathway through KEGG orthologs, so not all of it need apply to this organism.
Class: Metabolism > Glycan biosynthesis and metabolism

dTDP-L-Rha biosynthesis, Glc-1P => dTDP-L-Rha (module M00793, complete in this genome):
Step 1: D-Glucose 1-phosphate => dTDP-glucose. dTTP + D-Glucose 1-phosphate <=> Diphosphate + dTDP-glucose (R02328, EC 2.7.7.24). Catalysed by glucose-1-phosphate thymidylyltransferase: rfbA (EHN06_13845).
Step 2: dTDP-glucose => dTDP-4-oxo-6-deoxy-D-glucose. dTDP-glucose <=> dTDP-4-oxo-6-deoxy-D-glucose + H2O (R06513, EC 4.2.1.46). Catalysed by dTDP-glucose 4,6-dehydratase: rfbB (EHN06_13855).
Step 3: dTDP-4-oxo-6-deoxy-D-glucose <=> dTDP-4-dehydro-beta-L-rhamnose (R06514, EC 5.1.3.13). Catalysed by dTDP-4-dehydrorhamnose 3,5-epimerase: rfbC (EHN06_13840).
Step 4: dTDP-4-dehydro-beta-L-rhamnose => dTDP-L-rhamnose. dTDP-L-rhamnose + NADP+ <=> dTDP-4-dehydro-beta-L-rhamnose + NADPH + H+ (R02777, EC 1.1.1.133). Catalysed by dTDP-4-dehydrorhamnose reductase: EHN06_05235, rfbD (EHN06_13850).

UDP-GalNAcA biosynthesis, UDP-GlcNAc => UDP-GalNAcA (module M01036, complete in this genome):
Step 1: UDP-N-acetyl-alpha-D-glucosamine => UDP-N-acetyl-2-amino-2-deoxy-D-glucuronate. UDP-N-acetyl-alpha-D-glucosamine + 2 NAD+ + H2O <=> UDP-N-acetyl-2-amino-2-deoxy-D-glucuronate + 2 NADH + 2 H+ (R00421, EC 1.1.1.136). Catalysed by UDP-N-acetyl-D-glucosamine/UDP-N-acetyl-D-galactosamine dehydrogenase: tviB (EHN06_13635), tviB (EHN06_13755).
Step 2: UDP-N-acetyl-2-amino-2-deoxy-D-glucuronate <=> UDP-N-acetyl-D-galactosaminuronic acid (R08706, EC 5.1.3.45). Catalysed by UDP-N-acetylglucosamine/UDP-N-acetyl-alpha-D-glucosaminouronate 4-epimerase: tviC (EHN06_13760).
Step 3: From the substrate of step 1: UDP-N-acetyl-alpha-D-glucosamine <=> UDP-N-acetyl-D-galactosamine (R00418, EC 5.1.3.7). Catalysed by UDP-N-acetylglucosamine/UDP-N-acetyl-alpha-D-glucosaminouronate 4-epimerase: tviC.
Step 4: UDP-N-acetyl-D-galactosamine => UDP-N-acetyl-D-galactosaminuronic acid. UDP-N-acetyl-D-galactosamine + 2 NAD+ + H2O <=> UDP-N-acetyl-D-galactosaminuronic acid + 2 NADH + 2 H+ (R06894, EC 1.1.1.-). Catalysed by UDP-N-acetyl-D-glucosamine/UDP-N-acetyl-D-galactosamine dehydrogenase: tviB.

UDP-QuiNAc biosynthesis, UDP-GlcNAc => UDP-QuiNAc (module M01009, complete in this genome):
Step 1: UDP-N-acetyl-alpha-D-glucosamine => UDP-2-acetamido-4-dehydro-2,6-dideoxyglucose. UDP-N-acetyl-alpha-D-glucosamine <=> UDP-2-acetamido-4-dehydro-2,6-dideoxyglucose + H2O (R10266, EC 4.2.1.135). Catalysed by UDP-N-acetylglucosamine 4,6-dehydratase: EHN06_13710.
Step 2: UDP-2-acetamido-4-dehydro-2,6-dideoxyglucose => UDP-2-acetamido-2,6-dideoxy-alpha-D-glucose. UDP-2-acetamido-4-dehydro-2,6-dideoxyglucose + NADPH + H+ <=> UDP-2-acetamido-2,6-dideoxy-alpha-D-glucose + NADP+ (R12556, EC 1.1.1.426). Catalysed by UDP-N-acetyl-alpha-D-quinovosamine dehydrogenase: EHN06_13645. Alternatively: UDP-2-acetamido-4-dehydro-2,6-dideoxyglucose + NADH + H+ <=> UDP-2-acetamido-2,6-dideoxy-alpha-D-glucose + NAD+ (R12760, EC 1.1.1.426). Catalysed by UDP-N-acetyl-alpha-D-quinovosamine dehydrogenase: EHN06_13645.

GDP-L-Fuc biosynthesis, GDP-Man => GDP-L-Fuc (module M01016, complete in this genome):
Step 1: GDP-mannose => GDP-4-dehydro-6-deoxy-D-mannose. GDP-mannose <=> GDP-4-dehydro-6-deoxy-D-mannose + H2O (R00888, EC 4.2.1.47). Catalysed by GDPmannose 4,6-dehydratase: gmd (EHN06_13680).
Step 2: GDP-4-dehydro-6-deoxy-D-mannose => GDP-L-fucose. GDP-L-fucose + NADP+ <=> GDP-4-dehydro-6-deoxy-D-mannose + NADPH + H+ (R05692, EC 1.1.1.271). Catalysed by GDP-L-fucose synthase: EHN06_13675.

UDP-ManNAcA biosynthesis, UDP-GlcNAc => UDP-ManNAcA (module M01014, complete in this genome):
Step 1: UDP-N-acetyl-alpha-D-glucosamine <=> UDP-N-acetyl-D-mannosamine (R00420, EC 5.1.3.14). Catalysed by UDP-N-acetylglucosamine 2-epimerase (non-hydrolysing): EHN06_13705.
Step 2: UDP-N-acetyl-D-mannosamine => UDP-N-acetyl-D-mannosaminouronate. UDP-N-acetyl-D-mannosamine + 2 NAD+ + H2O <=> UDP-N-acetyl-D-mannosaminouronate + 2 NADH + 2 H+ (R03317, EC 1.1.1.336). Catalysed by UDP-N-acetyl-D-mannosaminuronic acid dehydrogenase: EHN06_13700.

Further reactions:
* UDP-2,4-diacetamido-2,4,6-trideoxy-beta-L-idose <=> UDP-2,4-diacetamido-2,4,6-trideoxy-beta-L-gulose (R12563, EC 5.1.3.-). Catalysed by UDP-2,4-diacetamido-2,4,6-trideoxy-beta-L-idose 2-epimerase: neuC (EHN06_13590).
* 5-N-Acetyl-7-N-(D-alanyl)-legionaminic acid => CMP-5-N-acetyl-7-N-(D-alanyl)-legionaminic acid. 5-N-Acetyl-7-N-(D-alanyl)-legionaminic acid + CTP <=> CMP-5-N-acetyl-7-N-(D-alanyl)-legionaminic acid + Diphosphate (R12562, EC 2.7.7.-). Catalysed by 5-N-acetyl-7-N-(D-alanyl)-legionaminic acid cytidylyltransferase: EHN06_13570.
* UDP-glucose => UDP-glucuronate. UDP-glucose + H2O + 2 NAD+ <=> UDP-glucuronate + 2 NADH + 2 H+ (R00286, EC 1.1.1.22). Catalysed by UDPglucose 6-dehydrogenase: EHN06_11795.
* CDP-4-dehydro-6-deoxy-D-glucose => CDP-4-dehydro-3,6-dideoxy-D-glucose. CDP-4-dehydro-3,6-dideoxy-D-glucose + NAD+ + H2O <=> CDP-4-dehydro-6-deoxy-D-glucose + NADH + H+ (R03391, EC 1.17.1.1). Catalysed by CDP-4-dehydro-6-deoxyglucose reductase, E3: EHN06_03240.
* CDP-4-dehydro-6-deoxy-D-glucose => CDP-4-dehydro-3,6-dideoxy-D-glucose. CDP-4-dehydro-3,6-dideoxy-D-glucose + NADP+ + H2O <=> CDP-4-dehydro-6-deoxy-D-glucose + NADPH + H+ (R03392, EC 1.17.1.1). Catalysed by CDP-4-dehydro-6-deoxyglucose reductase, E3: EHN06_03240.
* D-Mannose 1-phosphate <=> GDP-mannose. GTP + D-Mannose 1-phosphate <=> Diphosphate + GDP-mannose (R00885, EC 2.7.7.13). Catalysed by mannose-1-phosphate guanylyltransferase: EHN06_13745; mannose-1-phosphate guanylyltransferase / mannose-6-phosphate isomerase: EHN06_07400.
* D-Glucose 1-phosphate <=> UDP-glucose. UTP + D-Glucose 1-phosphate <=> Diphosphate + UDP-glucose (R00289, EC 2.7.7.9). Catalysed by UTP--glucose-1-phosphate uridylyltransferase: galU (EHN06_11635).
* N-Acetyl-alpha-D-glucosamine 1-phosphate => UDP-N-acetyl-alpha-D-glucosamine. UTP + N-Acetyl-alpha-D-glucosamine 1-phosphate <=> Diphosphate + UDP-N-acetyl-alpha-D-glucosamine (R00416, EC 2.7.7.23). Catalysed by bifunctional UDP-N-acetylglucosamine pyrophosphorylase / glucosamine-1-phosphate N-acetyltransferase: glmU (EHN06_20225).

Other genes on the map:
* EHN06_11380: SDR family oxidoreductase [K01784; EC 5.1.3.2]
* galE (EHN06_11800): UDP-glucose 4-epimerase GalE [K01784; EC 5.1.3.2]
* EHN06_11660: NAD-dependent epimerase [K08679; EC 5.1.3.6]
* EHN06_03100: phosphomannomutase [K01840; EC 5.4.2.8]

Modules complete in this genome:
* CMP-KDO biosynthesis, ribulose-5P => CMP-KDO (M00063)
* dTDP-L-Rha biosynthesis, Glc-1P => dTDP-L-Rha (M00793)
* GDP-L-Fuc biosynthesis, GDP-Man => GDP-L-Fuc (M01016)
* UDP-GalNAcA biosynthesis, UDP-GlcNAc => UDP-GalNAcA (M01036)
* UDP-QuiNAc biosynthesis, UDP-GlcNAc => UDP-QuiNAc (M01009)
* UDP-ManNAcA biosynthesis, UDP-GlcNAc => UDP-ManNAcA (M01014)
